One subsystem of AGORA2 Salmonella enterica subsp enterica serovar Agona str 17 H 06, a genome-scale metabolic model of Salmonella enterica subsp enterica serovar Agona str 17 H 06, version 2.01: 21 reactions and 19 genes.

1. acetyl-CoA C-acyltransferase (butanoyl-CoA) (r), EC 2.3.1.16
   Acetyl-CoA + Butanoyl-CoA <-> 3-Oxohexanoyl-CoA + CoA  (cytosol)
   Genes: (WP_000438781.1 or SA17_RS25740 or WP_001248128.1 or SA17_RS14010) or (SA17_RS14010 or WP_000665980.1 or SA17_RS25740 or SA17_RS08040)

2. acetyl-CoA C-acyltransferase (hexanoyl-CoA) (r), EC 2.3.1.16
   Acetyl-CoA + Hexanoyl-CoA (n-C6:0CoA) <-> 3-Oxooctanoyl-CoA + CoA  (cytosol)
   Genes: SA17_RS14010 or SA17_RS25740 or WP_000438781.1 or WP_001248128.1

3. acetyl-CoA C-acyltransferase (octanoyl-CoA) (r), EC 2.3.1.16
   Acetyl-CoA + Octanoyl-CoA (n-C8:0CoA) <-> 3-Oxodecanoyl-CoA + CoA  (cytosol)
   Genes: SA17_RS14010 or WP_000438781.1 or SA17_RS25740 or WP_001248128.1

4. acetyl-CoA C-acyltransferase (decanoyl-CoA) (r), EC 2.3.1.16
   Acetyl-CoA + Decanoyl-CoA (n-C10:0CoA) <-> 3-Oxododecanoyl-CoA + CoA  (cytosol)
   Genes: SA17_RS14010 or WP_000438781.1 or SA17_RS25740 or WP_001248128.1

5. acetyl-CoA C-acyltransferase (dodecanoyl-CoA) (r), EC 2.3.1.16
   Acetyl-CoA + Dodecanoyl-CoA (n-C12:0CoA) <-> 3-Oxotetradecanoyl-CoA + CoA  (cytosol)
   Genes: WP_000438781.1 or SA17_RS25740 or WP_001248128.1 or SA17_RS14010

6. acetyl-CoA C-acyltransferase (tetradecanoyl-CoA) (r), EC 2.3.1.16
   Acetyl-CoA + Tetradecanoyl-CoA (n-C14:0CoA) <-> 3-oxopalmitoyl-CoA(4-) + CoA  (cytosol)
   Genes: WP_000438781.1 or WP_001248128.1 or SA17_RS25740 or SA17_RS14010

7. O-Acylcarnitine acylhydrolase
   H2O + O-Acylcarnitine <-> R total + L-Carnitine + H+  (cytosol)
   Genes: SA17_RS13715 or WP_000815468.1

8. crotonobetainyl-CoA: carnitine CoA transferase, EC 2.8.3.21
   L-Carnitine + crotonobetainyl-CoA <-> L-Carnitinyl-CoA + crotonobetaine  (cytosol)
   Genes: SA17_RS26970

9. Butyrobetainyl-CoA conversion to crotonobetainyl-CoA
   gamma-butyrobetainyl-CoA + NAD+ <-> crotonobetainyl-CoA + H+ + NADH  (cytosol)

10. Acylcoa Hydrolase, Cis, Cis-11, 14-Eicosadienoyl Coenzyme A
   cis,cis-11,14-eicosadienoyl-CoA + H2O -> CoA + Cis,Cis-11,14-Eicosadienoic Acid + H+  (cytosol)
   Genes: WP_000425488.1 or SA17_RS21710

11. (13Z,16Z)-Docosadi-13,16-enoyl-CoA hydrolase
   (13Z,16Z)-Docosadi-13,16-enoyl-CoA + H2O <-> CoA + 13,16-Docosadienoic acid + 2 H+  (cytosol)
   Genes: WP_000425488.1 or SA17_RS21710

12. fatty-acyl-ACP hydrolase, EC 3.1.2.21
   H2O + Octanoyl-ACP (n-C8:0ACP) -> acyl carrier protein + H+ + octanoate (n-C8:0)  (cytosol)
   Genes: SA17_RS21710 or WP_000425488.1

13. Acetyl Coenzyme A Acp Transacylase, EC 2.3.1.38
   acyl carrier protein + Acetyl-CoA <-> Acetyl-ACP + CoA  (cytosol)
   Genes: SA17_RS20735 and SA17_RS20715

14. fatty-acyl-ACP hydrolase
   Decanoyl-ACP (n-C10:0ACP) + H2O <-> acyl carrier protein + caprate + H+  (cytosol)
   Genes: SA17_RS21710 or WP_000425488.1

15. Malonyl Coenzyme A-Acp Transacylase, EC 2.3.1.85
   acyl carrier protein + Malonyl-CoA <-> CoA + Malonyl-[acyl-carrier protein]  (cytosol)
   Genes: SA17_RS20730

16. (3S)-3-Hydroxyacyl-CoA:NAD+ oxidoreductase
   (S)-3-Hydroxyacyl-CoA + NAD+ <-> 3-Oxoacyl-CoA + H+ + NADH  (cytosol)
   Genes: SA17_RS25745 or SA17_RS14015

17. Palmitoyl Coenzyme A Hydrolase, EC 3.1.2.2
   clupanodonyl CoA + H2O -> clupanodonic acid + CoA + H+  (cytosol)
   Genes: SA17_RS21710 or WP_000425488.1

18. Palmitoyl Coenzyme A Hydrolase, EC 3.1.2.2
   11Z,14Z,17Z-Eicosatrienoyl Coenzyme A + H2O -> 11,14,17-Eicosatrienoic acid + CoA + H+  (cytosol)
   Genes: WP_000425488.1 or SA17_RS21710

19. Palmitoyl Coenzyme A Hydrolase, EC 3.1.2.2
   adrenyl coenzyme A + H2O -> adrenic acid + CoA + H+  (cytosol)
   Genes: WP_000425488.1 or SA17_RS21710

20. Palmitoyl-CoA:retinol O-acyltransferase
   O2 + Palmitoyl-CoA (n-C16:0CoA) + All-trans-Retinol -> Retinyl Palmitate + CoA + H2O  (cytosol)
   Genes: SA17_RS14255 or WP_000086692.1

21. (5-Glutamyl)-Peptide:Amino-Acid 5-Glutamyltransferase Arachidonic Acid Metabolism, EC 3.4.19.14
   H2O + leukotriene C4(2-) <-> L-glutamate + Leukotriene D4  (cytosol)
   Genes: WP_001113057.1

Subsystem: Fatty acid oxidation